Urea cycle in Methylobacterium radiotolerans JCM 2831
Subsystem of AGORA 1.03 Methylobacterium radiotolerans JCM 2831, a genome-scale metabolic model of Methylobacterium radiotolerans JCM 2831. It holds 7 reactions and 12 genes.

reaction | equation | compartment | EC | gene rule | PMID
ACGS: N-acetylglutamate synthase | Acetyl-CoA + L-glutamate(1-) => N-acetyl-L-glutamate(2-) + CoA + H+ | cytosol | 2.3.1.1 | 426355.14.peg.5011 | -
ACODAr: Acetylornithine deacetylase, reversible | N(2)-acetyl-L-ornithine + H2O <=> acetate + Ornithine | cytosol | - | (g.1428.peg.5378 or g.1428.peg.328 or g.1428.peg.1054 or g.1428.peg.1600 or g.1428.peg.288) or g.1428.peg.2102 | -
OCBT: ornithine carbamoyltransferase | Carbamoyl phosphate + Ornithine <=> L-citrulline + H+ + phosphate | cytosol | 2.1.3.3 | g.1428.peg.1620 | -
ORNDC: Ornithine Decarboxylase | H+ + Ornithine => CO2 + Putrescine | cytosol | 4.1.1.17 | g.1428.peg.3256 or g.1428.peg.3786 | -
AGPR: N-acetyl-g-glutamyl-phosphate reductase | 2-acetamido-5-oxopentanoate + NADP+ + phosphate <=> N-acetyl-L-gamma-glutamyl phosphate(3-) + H+ + NADPH | cytosol | 1.2.1.38 | 426355.14.peg.1218 | -
ARGN: Arginase | L-argininium(1+) + H2O => Ornithine + Urea | cytosol | 3.5.3.1 | g.1428.peg.1959 | -
G5SADs: L-Glutamate 5-Semialdehyde Dehydratase (Spontaneous) | L-Glutamate 5-semialdehyde => 1-Pyrroline-5-carboxylate + H2O + H+ | cytosol | - | unknown gene | -